A KEGG organism pathway
Organism: Chlamydia trachomatis G/11074 (Prokaryotes > Bacteria > Chlamydiota > Chlamydia)
Projected from a reference pathway through KEGG orthologs, so not all of it need apply to this organism.

[Interactions and regulation (reference wiring, genes placed by orthology)]
beta-Lactam antibiotics inhibits G11074_01385 [ftsI].
beta-Lactam antibiotics indirectly activates G11074_01020 [oppA] group (G11074_01020 [oppA], G11074_01025 [oppB], G11074_01030 [oppC], G11074_01040 [oppD], G11074_01035 [oppF]).

[Genes]
G11074_01020: oligopeptide transport system binding protein [K15580]
G11074_01025: oligopeptide permease [K15581]
G11074_01030: oligopeptide transport system membrane permease [K15582]
G11074_01040: oligopeptide transport system ATP-binding protein [K15583]
G11074_01035: oligopeptide transport ATPase [K10823]
G11074_01385: penicillin-binding protein [K03587; EC 3.4.16.4]

Name of this pathway: beta-Lactam resistance - Chlamydia trachomatis G/11074
KEGG pathway ctn01501
Class: Human Diseases > Drug resistance: antimicrobial

The beta-lactam antibiotics are the most widely used group of antibiotics, which exert their effect by interfering with the structural crosslinking of peptidoglycans in bacterial cell walls. Over the past decades, a rapid increase in the number of beta-lactam-resistant clinical isolates is observed. Bacterial resistance to beta-lactam antibiotics can be achieved by any of the following strategies: producing inactivating enzymes called beta-lactamases, altering the beta-lactam targets of penicillin-binding proteins (PBPs), reducing transport of beta-lactams into the periplasmic space via changes in porins, and using the mechanisms for exclusion of beta-lactams by way of efflux pumps. Resistance may result from intrinsic properties of organisms, through gene mutations, and through plasmid- and transposon-specified genes.
